Pentose and glucuronate interconversions in Neisseria elongata
Subsystem of 495.31 (emmamglass/PATHGENN), a genome-scale metabolic model of Neisseria elongata. It holds 3 reactions and 5 genes.
The model file names no subsystems; reactions are grouped by the subsystem or pathway that their identifiers have in BiGG, VMH, KEGG or MetaCyc, so a group may be only a fragment of its pathway.
The model names genes by KEGG entries, such as nmj:NM96_00780. These are probably homologs, not this organism's own genes.

1. 2,5-dioxopentanoate:NADP+ 5-oxidoreductase (rxn00196_c), EC 1.2.1.26, 1.2.1.3
   2,5-Dioxopentanoate + H2O + NADP ⇌ NADPH + 2-Oxoglutarate + 2 H+  (cytosol)
   Genes: nmj:NM96_00780 or nel:NELON_09695 or sld:T261_0279

2. GALU (rxn38117_c), EC 2.7.7.9
   UTP + Glucose-1-phosphate ⇌ PPi + UDP-glucose  (cytosol)
   Genes: nel:NELON_09335

3. D-Altronate:NAD+ 3-oxidoreductase (rxn01857_c), EC 1.1.1.58
   D-Altronate + NAD ⇌ D-Tagaturonate + NADH + H+  (cytosol)
   Genes: sbu:SpiBuddy_3010

Genes: nmj:NM96_00780, nel:NELON_09695, sld:T261_0279, nel:NELON_09335, sbu:SpiBuddy_3010